Xylene degradation in Pelotomaculum thermopropionicum SI
Subsystem of Pelotomaculum_0 (cgj-tang/MAMBO_MCMC_run), a genome-scale metabolic model of Pelotomaculum thermopropionicum SI. It holds 3 reactions and 2 genes.
The model file names no subsystems; reactions are grouped by the subsystem or pathway that their identifiers have in BiGG, VMH, KEGG or MetaCyc, so a group may be only a fragment of its pathway.

reaction | equation | compartment | EC | gene rule | PMID
4-hydroxy-2-oxopentanoate aldolase(p-xylene) | Pyruvate + Propanal <-> 4-Hydroxy-2-oxohexanoate | cytosol_0 | 4.1.3.-, 4.1.3.39, 4.1.3.43 | fig|370438.4.peg.536 | -
2-Hydroxy-6-oxo-7-methylocta-2,4-dienoate acylhydrolase | H2O + 2-Hydroxy-6-oxo-7-methylocta-2,4-dienoate <-> H+ + Oxopent-4-enoate + Isobutyrate | cytosol_0 | 3.7.1.- | fig|370438.4.peg.1073 | -
2-hydroxymuconic semi-aldehyde (m-xylene) | Acetate + H+ + Oxopent-4-enoate <-> H2O + 2-Hydroxy-6-oxo-hept-2,4-dienoate | cytosol_0 | 3.7.1.- | fig|370438.4.peg.1073 | -

Genes: fig|370438.4.peg.536, fig|370438.4.peg.1073